One subsystem of Path2Models BMID000000140259, a genome-scale metabolic model of Bacillus amyloliquefaciens LL3: 1 reaction and 1 gene.
The model assigns no subsystems; reactions are grouped by the KEGG pathway of their KEGG reaction, so a group may be only a fragment of its pathway. Arrows are two-way because the pipeline did not curate directions.

reaction | equation | compartment | EC | gene rule | PMID
R03966 | (3E)-2-oxohex-3-enedioate ⇌ (3E)-2-oxohex-3-enedioate | intracellular | 5.3.2.-, 5.3.2.6 | LL3_03891 | -

Subsystem: Dioxin degradation